29360.0 (lanl/friendlyNets): Porphyrin and chlorophyll metabolism
Organism: Cellulosilyticum lentocellum
25 reactions and 19 genes.
The model file names no subsystems; reactions are grouped by the subsystem or pathway that their identifiers have in BiGG, VMH, KEGG or MetaCyc, so a group may be only a fragment of its pathway.

1. ATP:cob(I)yrinic acid-a,c-diamide Cobeta-adenosyltransferase (rxn03535_c0), EC 2.5.1.17
   Cob(I)yrinate diamide + ATP + H+ => Triphosphate + Adenosyl cobyrinate diamide  (cytosol)
   Genes: ADZ84654.1 or ADZ85762.1

2. adenosylcobyric acid synthase (glutamine-hydrolysing) (rxn03540_c0), EC 6.3.5.10
   4 H2O + 4 ATP + 4 L-Glutamine + Adenosyl cobyrinate diamide => 4 ADP + 4 Phosphate + 4 L-Glutamate + 4 H+ + Adenosylcobyric acid  (cytosol)
   Genes: ADZ85112.1

3. L-Glutamate:tRNA(Glu) ligase (AMP-forming) (rxn06937_c0), EC 6.1.1.17, 6.1.1.24
   tRNA-Glu + ATP + L-Glutamate => L-Glutamyl-tRNA-Glu + PPi + AMP + H+  (cytosol)
   Genes: ADZ83127.1

4. L-glutamate-semialdehyde: NADP+ oxidoreductase(L-glutamyl-tRNA(Glu)-forming) (rxn06591_c0), EC 1.2.1.70
   NADPH + H+ + L-Glutamyl-tRNA-Glu <=> NADP + L-Glutamate1-semialdehyde + tRNA-Glu  (cytosol)
   Genes: ADZ85340.1

5. (S)-4-Amino-5-oxopentanoate 4,5-aminomutase (rxn01629_c0), EC 5.4.3.8
   5-Aminolevulinate <=> L-Glutamate1-semialdehyde  (cytosol)
   Genes: ADZ85336.1

6. adenosylcobyric acid:(R)-1-aminopropan-2-yl phosphate ligase (rxn04384_c0), EC 6.3.1.10
   (R)-1-Aminopropan-2-yl phosphate + Adenosylcobyric acid + ATP => Adenosyl cobinamide phosphate + ADP + Phosphate + H+  (cytosol)
   Genes: ADZ85110.1

7. Adenosyl cobinamide phosphate guanyltransferase (rxn03537_c0), EC 2.7.7.62
   GTP + Adenosyl cobinamide phosphate => Adenosylcobinamide-GDP + PPi + H+  (cytosol)
   Genes: ADZ85104.1

8. Adenosylcobalamin 5'-phosphate synthase (rxn03538_c0), EC 2.7.8.26
   alpha-Ribazole + Adenosylcobinamide-GDP <=> Calomide + H+ + GMP  (cytosol)
   Genes: ADZ85103.1

9. adenosylcobyric acid:(R)-1-aminopropan-2-ol ligase (ADP-forming) (rxn05054_c0), EC 6.3.1.10
   1-Aminopropan-2-ol + ATP + Adenosylcobyric acid => ADP + Phosphate + H+ + Adenosyl cobinamide  (cytosol)
   Genes: ADZ85110.1

10. Adenosyl cobinamide kinase (rxn03536_c0), EC 2.7.1.156
   Adenosyl cobinamide + ATP => ADP + H+ + Adenosyl cobinamide phosphate  (cytosol)
   Genes: ADZ85104.1

11. rxn04413 (rxn04413_c0), EC 2.7.1.156
   GTP + Adenosyl cobinamide => GDP + H+ + Adenosyl cobinamide phosphate  (cytosol)
   Genes: ADZ85104.1

12. 5-aminolevulinate hydro-lyase (adding 5-aminolevulinate and cyclizing; porphobilinogen-forming) (rxn00029_c0), EC 4.2.1.24
   2 5-Aminolevulinate => 2 H2O + H+ + Porphobilinogen  (cytosol)
   Genes: ADZ85337.1

13. porphobilinogen:(4-[2-carboxyethyl]-3-[carboxymethyl]pyrrol-2-yl)methyltransferase (hydrolysing) (rxn00060_c0), EC 2.5.1.61, 4.3.1.8
   4 Porphobilinogen + H2O => Hydroxymethylbilane + 4 NH3  (cytosol)
   Genes: ADZ85339.1

14. Hydroxymethylbilane hydro-lyase(cyclizing) (rxn02264_c0), EC 4.2.1.75
   Hydroxymethylbilane <=> UroporphyrinogenIII + H2O  (cytosol)
   Genes: ADZ85338.1

15. S-Adenosyl-L-methionine:uroporphyrin-III C-methyltransferase (rxn02774_c0), EC 1.3.1.76
   Precorrin 2 + NAD <=> Sirohydrochlorin + NADH + 2 H+  (cytosol)
   Genes: ADZ83531.1

16. sirohydrochlorin cobalt-lyase (rxn04045_c0), EC 4.99.1.3
   Co2+ + Sirohydrochlorin <=> Cobalt-precorrin 2 + 2 H+  (cytosol)
   Genes: ADZ85341.1

17. S-Adenosyl-L-methionine:uroporphyrin-III C-methyltransferase (rxn02056_c0), EC 4.99.1.4
   Sirohydrochlorin + Fe2+ => 2 H+ + Siroheme  (cytosol)

18. L-threonine-O-3-phosphate carboxy-lyase (rxn04385_c0), EC 4.1.1.81
   L-Threonine phosphate + H+ => CO2 + (R)-1-Aminopropan-2-yl phosphate  (cytosol)
   Genes: ADZ85109.1

19. ATP:cobinamide Cobeta-adenosyltransferase (rxn05029_c0), EC 2.5.1.17
   Cobinamide + ATP + H+ => Triphosphate + Adenosyl cobinamide  (cytosol)
   Genes: ADZ84654.1 or ADZ85762.1 or ADZ85762.1

20. ATP:cob(I)alamin Co-beta-adenosyltransferase (rxn01084_c0), EC 2.5.1.17
   ATP + Cbl => Calomide + Triphosphate  (cytosol)
   Genes: ADZ84654.1 or ADZ85762.1

21. cobyrinate:L-glutamine amido-ligase (ADP-forming) (rxn06979_c0), EC 6.3.5.11
   Cobyrinate + 2 H2O + 2 ATP + 2 L-Glutamine => Cob(II)yrinate diamide + 2 ADP + 2 Phosphate + 2 L-Glutamate + 2 H+  (cytosol)
   Genes: ADZ85111.1

22. Fe(II):oxygen oxidoreductase (rxn00056_c0), EC 1.16.3.1
   O2 + 4 H+ + 4 Fe2+ => 2 H2O + 4 fe3  (cytosol)
   Genes: ADZ82024.1

23. Nicotinate-nucleotide:dimethylbenzimidazole phospho-D-ribosyltransferase (rxn02897_c0), EC 2.4.2.21
   Dimethylbenzimidazole + Nicotinate ribonucleotide <=> H+ + Niacin + alpha-Ribazole 5'-phosphate  (cytosol)
   Genes: ADZ85105.1

24. alpha-ribazole 5-phosphate phosphatase (rxn03150_c0), EC 3.1.3.73
   alpha-Ribazole 5'-phosphate + H2O => alpha-Ribazole + Phosphate  (cytosol)
   Genes: ADZ83530.1

25. 7(1)-hydroxychlorophyll-a:NAD+ oxidoreductase (rxn15939_c0), EC 1.1.1.294
   NAD + 7(1)-Hydroxychlorophyll a => NADH + H+ + Chlorophyll b  (cytosol)

Genes: ADZ85110.1, ADZ85339.1, ADZ85338.1, ADZ84654.1, ADZ85762.1, ADZ83127.1, ADZ85337.1, ADZ83531.1, ADZ85109.1, ADZ85104.1, ADZ85336.1, ADZ85112.1, ADZ85341.1, ADZ83530.1, ADZ85103.1, ADZ85111.1, ADZ82024.1, ADZ85105.1, ADZ85340.1